A KEGG organism pathway
Organism: Bacillus sp. KICET-1
Derived from the reference map by orthology, which does not show that the pathway is active here.
Only part of this genome's gene assignments is listed here.

## Reactions
* Acetyl-[acyl-carrier protein] + Malonyl-[acyl-carrier protein] => Acetoacetyl-[acp]. Acetyl-[acyl-carrier protein] + Malonyl-[acyl-carrier protein] <=> Acetoacetyl-[acp] + CO2 + Acyl-carrier protein (R04355, EC 2.3.1.179). Catalysed by 3-oxoacyl-[acyl-carrier-protein] synthase II: fabF (OVA33_19275).
* Butyryl-[acp] + Malonyl-[acyl-carrier protein] => 3-Oxohexanoyl-[acp]. Butyryl-[acp] + Malonyl-[acyl-carrier protein] <=> 3-Oxohexanoyl-[acp] + CO2 + Acyl-carrier protein (R04952, EC 2.3.1.179). Catalysed by 3-oxoacyl-[acyl-carrier-protein] synthase II: fabF.
* Hexanoyl-[acp] + Malonyl-[acyl-carrier protein] => 3-Oxooctanoyl-[acp]. Hexanoyl-[acp] + Malonyl-[acyl-carrier protein] <=> 3-Oxooctanoyl-[acp] + CO2 + Acyl-carrier protein (R04957, EC 2.3.1.179). Catalysed by 3-oxoacyl-[acyl-carrier-protein] synthase II: fabF.
* Octanoyl-[acp] + Malonyl-[acyl-carrier protein] => 3-Oxodecanoyl-[acp]. Octanoyl-[acp] + Malonyl-[acyl-carrier protein] <=> 3-Oxodecanoyl-[acp] + CO2 + Acyl-carrier protein (R04960, EC 2.3.1.179). Catalysed by 3-oxoacyl-[acyl-carrier-protein] synthase II: fabF.
* Decanoyl-[acp] + Malonyl-[acyl-carrier protein] => 3-Oxododecanoyl-[acp]. Decanoyl-[acp] + Malonyl-[acyl-carrier protein] <=> 3-Oxododecanoyl-[acp] + CO2 + Acyl-carrier protein (R04963, EC 2.3.1.179). Catalysed by 3-oxoacyl-[acyl-carrier-protein] synthase II: fabF.
* Dodecanoyl-[acyl-carrier protein] + Malonyl-[acyl-carrier protein] => 3-Oxotetradecanoyl-[acp]. Dodecanoyl-[acyl-carrier protein] + Malonyl-[acyl-carrier protein] <=> 3-Oxotetradecanoyl-[acp] + CO2 + Acyl-carrier protein (R04726, EC 2.3.1.179). Catalysed by 3-oxoacyl-[acyl-carrier-protein] synthase II: fabF.
* Tetradecanoyl-[acp] + Malonyl-[acyl-carrier protein] => 3-Oxohexadecanoyl-[acp]. Tetradecanoyl-[acp] + Malonyl-[acyl-carrier protein] <=> 3-Oxohexadecanoyl-[acp] + CO2 + Acyl-carrier protein (R04968, EC 2.3.1.179). Catalysed by 3-oxoacyl-[acyl-carrier-protein] synthase II: fabF.
* Acetyl-CoA => Malonyl-CoA. ATP + Acetyl-CoA + HCO3- <=> ADP + Orthophosphate + Malonyl-CoA (R00742, EC 6.4.1.2). Catalysed by acetyl-CoA carboxylase, biotin carboxylase subunit: accC (OVA33_12835); acetyl-CoA carboxylase carboxyl transferase subunit beta: accD (OVA33_10560).
* Acetyl-CoA + Malonyl-[acyl-carrier protein] => Acetoacetyl-[acp]. Acetyl-CoA + Malonyl-[acyl-carrier protein] <=> Acetoacetyl-[acp] + CoA + CO2 (R10707, EC 2.3.1.180). Catalysed by 3-oxoacyl-[acyl-carrier-protein] synthase III: OVA33_19280, fabHB (OVA33_19770).
* Hexadecanoyl-[acp] => 3-Oxostearoyl-[acp]. Hexadecanoyl-[acp] + Malonyl-[acyl-carrier protein] <=> 3-Oxostearoyl-[acp] + Acyl-carrier protein + CO2 (R07762, EC 2.3.1.179). Catalysed by 3-oxoacyl-[acyl-carrier-protein] synthase II: fabF.

The pathway described above: Fatty acid metabolism - Bacillus sp. KICET-1
KEGG pathway baki01212
Class: Pathway map
